Glyoxylate and dicarboxylate metabolism in Fusobacterium mortiferum
Subsystem of Fusobacterium_mortiferum (ChildrenGutMicrobialGEMs), a genome-scale metabolic model of Fusobacterium mortiferum. It holds 4 reactions.

- 4-Hydroxy-2-oxoglutarate ⇌ Pyruvate + Glyoxalate in the cytosol. 4-Hydroxy-2-oxoglutarate glyoxylate-lyase (EC 4.1.1.3), no gene assigned.
- Tartrate → H2O + Oxaloacetate in the cytosol. R Tartrate hydro lyase (EC 4.2.1.32), no gene assigned.
- (R)-3-Hydroxybutanoyl-CoA ⇌ Crotonyl-CoA + H2O in the cytosol. (3R)-3-Hydroxybutanoyl-CoA hydro-lyase (EC 4.2.1.55), no gene assigned.
- CO2 + Glycolaldehyde → H+ + Hydroxypyruvate in the cytosol. Hydroxypyruvate carboxy-lyase (EC 4.1.1.40), encoded by unknown gene.